Path2Models BMID000000142674: Benzoxazinoid biosynthesis
Organism: Acinetobacter baumannii TYTH-1
1 reaction and 1 gene.
The model assigns no subsystems; reactions are grouped by the KEGG pathway of their KEGG reaction, so a group may be only a fragment of its pathway. Arrows are two-way because the pipeline did not curate directions.

1. (1S,2R)-1-C-(indol-3-yl)glycerol 3-phosphate D-glyceraldehyde-3-phosphate-lyase (MNXR5141_i), EC 4.1.2.8, 4.2.1.20
   indole + D-glyceraldehyde 3-phosphate <=> (1S,2R)-1-C-(indol-3-yl)glycerol 3-phosphate(2-)  (intracellular)
   Genes: M3Q_3355